Glutathione metabolism - Streptomyces sp. CdTB01
KEGG pathway scx00480
Organism: Streptomyces sp. CdTB01 (Prokaryotes > Bacteria > Actinomycetota > Streptomyces)
Genes are placed on KEGG's reference pathway by orthology. The organism may not use every step.
Class: Metabolism > Metabolism of other amino acids

## Reactions
* L-Glutamate => gamma-L-Glutamyl-L-cysteine. ATP + L-Glutamate + L-Cysteine <=> ADP + Orthophosphate + gamma-L-Glutamyl-L-cysteine (R00894, EC 6.3.2.2). Catalysed by glutamate---cysteine ligase: AS200_07580; glutamate---cysteine ligase / carboxylate-amine ligase: AS200_03180, AS200_04925, AS200_41155.
* 5-Oxoproline => L-Glutamate. ATP + 5-Oxoproline + 2 H2O <=> ADP + Orthophosphate + L-Glutamate (R00251, EC 3.5.2.9). Catalysed by 5-oxoprolinase (ATP-hydrolysing): AS200_36675; 5-oxoprolinase (ATP-hydrolysing) subunit A: AS200_36620.
* Glutathione => Glutathione disulfide. Hydrogen peroxide + 2 Glutathione <=> Glutathione disulfide + 2 H2O (R00274, EC 1.11.1.9). Catalysed by glutathione peroxidase: AS200_26175.
* Glutathione => Cys-Gly + L-Glutamate. Glutathione + H2O <=> Cys-Gly + L-Glutamate (R00494, EC 3.4.19.13). Catalysed by gamma-glutamyltranspeptidase / glutathione hydrolase: AS200_10970, AS200_11060.
* Cys-Gly => Glycine + L-Cysteine. Cys-Gly + H2O <=> L-Cysteine + Glycine (R00899, EC 3.4.11.1, 3.4.11.2). Catalysed by leucyl aminopeptidase: AS200_31975; aminopeptidase N: AS200_29125, AS200_29190, AS200_32910, AS200_38530.
* Glutathione + L-Amino acid => (5-L-Glutamyl)-L-amino acid + Cys-Gly. Glutathione + L-Amino acid <=> Cys-Gly + (5-L-Glutamyl)-L-amino acid (R01262, EC 2.3.2.2). Catalysed by gamma-glutamyltranspeptidase / glutathione hydrolase: AS200_10970, AS200_11060.
* R-S-Glutathione => R-S-Cysteinylglycine + L-Glutamate. R-S-Glutathione + H2O <=> R-S-Cysteinylglycine + L-Glutamate (R03916, EC 2.3.2.2). Catalysed by gamma-glutamyltranspeptidase / glutathione hydrolase: AS200_10970, AS200_11060.
* R-S-Cysteinylglycine => S-Substituted L-cysteine + Glycine. R-S-Cysteinylglycine + H2O <=> S-Substituted L-cysteine + Glycine (R04951, EC 3.4.11.1, 3.4.11.2). Catalysed by leucyl aminopeptidase: AS200_31975; aminopeptidase N: AS200_29125, AS200_29190, AS200_32910, AS200_38530.
* NADP+ => NADPH. Isocitrate + NADP+ <=> 2-Oxoglutarate + CO2 + NADPH + H+ (R00267, EC 1.1.1.42). Catalysed by isocitrate dehydrogenase: AS200_08195.
* NADP+ => NADPH. 6-Phospho-D-gluconate + NADP+ <=> D-Ribulose 5-phosphate + CO2 + NADPH + H+ (R01528, EC 1.1.1.44). Catalysed by 6-phosphogluconate dehydrogenase: AS200_08050, AS200_10055, AS200_23435, AS200_39335.
* NADP+ => NADPH. beta-D-Glucose 6-phosphate + NADP+ <=> D-Glucono-1,5-lactone 6-phosphate + NADPH + H+ (R02736, EC 1.1.1.363, 1.1.1.49). Catalysed by glucose-6-phosphate 1-dehydrogenase: AS200_10040, AS200_33445.
* Putrescine => Spermidine. S-Adenosylmethioninamine + Putrescine <=> 5'-Methylthioadenosine + Spermidine (R01920, EC 2.5.1.16). Catalysed by spermidine synthase: AS200_22530.
* Cadaverine => Aminopropylcadaverine. S-Adenosylmethioninamine + Cadaverine <=> 5'-Methylthioadenosine + Aminopropylcadaverine (R08359, EC 2.5.1.16). Catalysed by spermidine synthase: AS200_22530.
